I3M07 (sirno/misosoup): Glyoxylate and dicarboxylate metabolism
Organism: an organism or community that the file does not name
4 reactions and 5 genes.
The model file names no subsystems; reactions are grouped by the subsystem or pathway that their identifiers have in BiGG, VMH, KEGG or MetaCyc, so a group may be only a fragment of its pathway.

- Formate [cytosol] + 2 Ferricytochrome c6 [periplasm] => CO2 [cytosol] + H+ [cytosol] + 2 Ferrocytochrome c6 [periplasm]. Formate Dehydrogenase (ferrocytochrome c6) (periplasm), encoded by SEED_fig_6666666_304750_peg_669.
- Glycolate + O2 => Glyoxylate + Hydrogen peroxide in the cytosol. Glycolate oxidase (EC 1.1.3.15), encoded by SEED_fig_6666666_304750_peg_4234.
- Glyoxylate + H2O + NAD+ => 2 H+ + NADH + Oxalate in the cytosol. Glyoxylate oxidase, encoded by SEED_fig_6666666_304750_peg_104 or SEED_fig_6666666_304750_peg_283.
- Glyoxylate + L-Serine <=> Glycine + Hydroxypyruvate in the cytosol. Serine-glyoxilate aminotransferase (EC 2.6.1.45), encoded by SEED_fig_6666666_304750_peg_2588.

Genes: SEED_fig_6666666_304750_peg_669, SEED_fig_6666666_304750_peg_104, SEED_fig_6666666_304750_peg_283, SEED_fig_6666666_304750_peg_4234, SEED_fig_6666666_304750_peg_2588